One subsystem of model (KeitaS/drug), a genome-scale metabolic model of Escherichia coli str. K-12 substr. MG1655: 219 reactions and 179 genes (part 2 of 2).

reaction | equation | compartment | EC | gene rule | PMID
uroporphyrinogen decarboxylase (uroporphyrinogen III) | 4 H+ + Uroporphyrinogen III → 4 CO2 + Coproporphyrinogen III | cytoplasm | 4.1.1.37 | hemE [b3997] | -
coproporphyrinogen oxidase (O2 required) | O2 + 2 H+ + Coproporphyrinogen III → 2 H2O + Protoporphyrinogen IX + 2 CO2 | cytoplasm | 1.3.3.3 | hemF [b2436] | -
protoporphyrinogen oxidase (aerobic) | 1.5 O2 + Protoporphyrinogen IX → 3 H2O + Protoporphyrin | cytoplasm | 1.3.3.4 | hemG [b3850] | -
protoporphyrinogen oxidase (anaerobic) | 3 Fumarate + Protoporphyrinogen IX → 3 Succinate + Protoporphyrin | cytoplasm | 1.3.3.4 | hemG [b3850] | -
Oxygen Independent coproporphyrinogen-III oxidase | 2 S-Adenosyl-L-methionine + Coproporphyrinogen III → Protoporphyrinogen IX + 2 L-Methionine + 2 5'-Deoxyadenosine + 2 CO2 | cytoplasm | 1.3.98.3, 1.3.99.22 | hemN [b3867] | -
O-Phospho-4-hydroxy-L-threonine:2-oxoglutarate aminotransferase | 2-Oxo-3-hydroxy-4-phosphobutanoate + L-Glutamate ⇌ 2-Oxoglutarate + O-Phospho-4-hydroxy-L-threonine | cytoplasm | 2.6.1.52 | serC [b0907] | -
2-succinyl-5-enolpyruvyl-6-hydroxy-3-cyclohexene-1-carboxylate synthase | Isochorismate + 2-Oxoglutarate + H+ → CO2 + 2-succinyl-5-enolpyruvyl-6-hydroxy-3-cyclohexene-1-carboxylate | cytoplasm | 2.2.1.9 | menD [b2264] | -
2-succinyl-6-hydroxy-2,4-cyclohexadiene 1-carboxylate synthase | 2-succinyl-5-enolpyruvyl-6-hydroxy-3-cyclohexene-1-carboxylate → Pyruvate + 2-Succinyl-6-hydroxy-2,4-cyclohexadiene-1-carboxylate | cytoplasm | 4.2.99.20 | menH [b2263] | -
O-succinylbenzoate-CoA synthase | 2-Succinyl-6-hydroxy-2,4-cyclohexadiene-1-carboxylate → o-Succinylbenzoate + H2O | cytoplasm | 4.2.1.113 | menC [b2261] | -
o-succinylbenzoate-CoA ligase | Coenzyme A + o-Succinylbenzoate + ATP → Diphosphate + AMP + O-Succinylbenzoyl-CoA | cytoplasm | 6.2.1.26 | menE [b2260] | -
1,4-dihydroxy-2-napthoyl-CoA synthase | O-Succinylbenzoyl-CoA + H+ → H2O + 1,4-dihydroxy-2-napthoyl-CoA | cytoplasm | - | menB [b2262] | -
1,4-dihydroxy-2-napthoyl-CoA thioesterase | H2O + 1,4-dihydroxy-2-napthoyl-CoA → 1,4-Dihydroxy-2-naphthoate + Coenzyme A + H+ | cytoplasm | - | ybgC [b0736] | -
4-Hydroxy-L-threonine synthase | O-Phospho-4-hydroxy-L-threonine + H2O → 4-Hydroxy-L-threonine + Phosphate | cytoplasm | 4.2.3, 4.2.3.1 | thrC [b0004] | -
4-amino-2-methyl-5-phosphomethylpyrimidine synthetase | H2O + Nicotinamide adenine dinucleotide + 5-amino-1-(5-phospho-D-ribosyl)imidazole → 2 Formate + 4-Amino-2-methyl-5-phosphomethylpyrimidine + 3 H+ + Nicotinamide adenine dinucleotide - reduced | cytoplasm | - | thiC [b3994] | -
phosphomethylpyrimidine kinase | ATP + 4-Amino-2-methyl-5-phosphomethylpyrimidine → ADP + 2-Methyl-4-amino-5-hydroxymethylpyrimidine diphosphate | cytoplasm | 2.7.4.7 | thiD [b2103] | -
2-Methyl-4-amino-5-hydroxymethylpyrimidine diphosphatase | 2-Methyl-4-amino-5-hydroxymethylpyrimidine diphosphate + H2O → Phosphate + H+ + 4-Amino-2-methyl-5-phosphomethylpyrimidine | cytoplasm | - | cof [b0446] or nudJ [b1134] | -
aspartate 1-decarboxylase | H+ + L-Aspartate → CO2 + beta-Alanine | cytoplasm | 4.1.1.11, 4.1.1.15 | panD [b0131] | -
pantothenate synthase | (R)-Pantoate + beta-Alanine + ATP → Diphosphate + (R)-Pantothenate + AMP + H+ | cytoplasm | 6.3.2.1 | panC [b0133] | -
pantothenate kinase | (R)-Pantothenate + ATP → D-4'-Phosphopantothenate + ADP + H+ | cytoplasm | 2.7.1.33 | coaA [b3974] | -
phosphopantothenate-cysteine ligase | D-4'-Phosphopantothenate + L-Cysteine + CTP → N-((R)-4-Phosphopantothenoyl)-L-cysteine + Diphosphate + H+ + CMP | cytoplasm | 6.3.2.5 | dfp [b3639] | -
phosphopantothenoylcysteine decarboxylase | N-((R)-4-Phosphopantothenoyl)-L-cysteine + H+ → CO2 + Pantetheine 4'-phosphate | cytoplasm | 4.1.1.36 | dfp [b3639] | -
pantetheine-phosphate adenylyltransferase | Pantetheine 4'-phosphate + ATP + H+ → Dephospho-CoA + Diphosphate | cytoplasm | 2.7.7.3 | coaD [b3634] | -
dephospho-CoA kinase | Dephospho-CoA + ATP → Coenzyme A + H+ + ADP | cytoplasm | 2.7.1.24 | coaE [b0103] | -
triphosphoribosyl-dephospho-CoA synthase | ATP + Dephospho-CoA → Adenine + 2'-(5''-triphosphoribosyl)-3'-dephospho-CoA | cytoplasm | 2.4.2.52 | citG [b0613] | -
L-aspartate oxidase | L-Aspartate + Ubiquinone-8 → Iminoaspartate + Ubiquinol-8 + H+ | cytoplasm | - | nadB [b2574] | -
quinolinate synthase | Iminoaspartate + Dihydroxyacetone phosphate → 2 H2O + Phosphate + Quinolinate | cytoplasm | 2.5.1.72 | nadA [b0750] | -
nicotinate-nucleotide diphosphorylase (carboxylating) | Quinolinate + 2 H+ + 5-Phospho-alpha-D-ribose 1-diphosphate → Diphosphate + CO2 + Nicotinate D-ribonucleotide | cytoplasm | 2.4.2.19 | nadC [b0109] | -
Nicotinate-nucleotide dimethylbenzimidazole phosphoribosyltransferase | Nicotinate D-ribonucleotide + 5,6-Dimethylbenzimidazole → H+ + Nicotinate + N1-(5-Phospho-alpha-D-ribosyl)-5,6-dimethylbenzimidazole | cytoplasm | 2.4.2.21 | cobT [b1991] | -
alpha-ribazole 5-phosphate phosphatase | N1-(5-Phospho-alpha-D-ribosyl)-5,6-dimethylbenzimidazole + H2O → Phosphate + N1-(alpha-D-ribosyl)-5,6-dimethylbenzimidazole | cytoplasm | 3.1.3.73 | cobC [b0638] | -
Adenosylcobalamin 5'-phosphate synthase | N1-(alpha-D-ribosyl)-5,6-dimethylbenzimidazole + Adenosine-GDP-cobinamide → Adenosylcobalamin + H+ + GMP | cytoplasm | 2.7.8.26 | cobS [b1992] | -
cob(I)alamin adenosyltransferase | Cob(I)alamin + H+ + ATP ⇌ Inorganic triphosphate + Adenosylcobalamin | cytoplasm | 2.5.1.17 | btuR [b1270] | -
Cobinamide adenyltransferase | ATP + Cobinamide + H+ ⇌ Adenosyl cobinamide + Inorganic triphosphate | cytoplasm | 2.5.1.17 | btuR [b1270] | -
Adenosyl cobinamide kinase | ATP + Adenosyl cobinamide → Adenosyl cobinamide phosphate + H+ + ADP | cytoplasm | 2.7.1.156 | cobU [b1993] | -
Adenosyl cobinamide phosphate guanyltransferase | GTP + Adenosyl cobinamide phosphate + H+ → Diphosphate + Adenosine-GDP-cobinamide | cytoplasm | 2.7.7.62 | cobU [b1993] | -
nicotinic acid mononucleotide pyrophosphorylase | H2O + Nicotinate + 5-Phospho-alpha-D-ribose 1-diphosphate + ATP → Phosphate + Nicotinate D-ribonucleotide + Diphosphate + ADP | cytoplasm | 6.3.4.21 | pncB [b0931] | -
L-aspartate oxidase | L-Aspartate + Menaquinone 8 → Menaquinol 8 + H+ + Iminoaspartate | cytoplasm | - | nadB [b2574] | -
L-aspartate oxidase | Fumarate + L-Aspartate → Iminoaspartate + Succinate + H+ | cytoplasm | 1.5.99 | nadB [b2574] | -
L-aspartate oxidase | O2 + L-Aspartate → Iminoaspartate + Hydrogen peroxide + H+ | cytoplasm | 1.4.3.16 | nadB [b2574] | -
Biotin sulfoxide reductase | d-biotin d-sulfoxide + H+ + Nicotinamide adenine dinucleotide - reduced → H2O + Nicotinamide adenine dinucleotide + Biotin | cytoplasm | - | bisC [b3551] | -
Biotin sulfoxide reductase | H+ + d-biotin d-sulfoxide + Nicotinamide adenine dinucleotide phosphate - reduced → H2O + Biotin + Nicotinamide adenine dinucleotide phosphate | cytoplasm | 1.-.-.- | bisC [b3551] | -
Chorismate pyruvate lyase | chorismate → 4-Hydroxybenzoate + Pyruvate | cytoplasm | 4.1.3.40 | ubiC [b4039] | -
cyclic pyranopterin monophosphate synthase | GTP + H2O → cyclic pyranopterin monophosphate + Diphosphate | cytoplasm | 4.1.99.18 | moaA [b0781] and moaC [b0783] | -
3,4-Dihydroxy-2-butanone-4-phosphate synthase | D-Ribulose 5-phosphate → Formate + 3,4-dihydroxy-2-butanone 4-phosphate + H+ | cytoplasm | 4.1.99.12 | ribB [b3041] | -
riboflavin synthase | 4-(1-D-Ribitylamino)-5-aminouracil + 3,4-dihydroxy-2-butanone 4-phosphate → 2 H2O + 6,7-Dimethyl-8-(1-D-ribityl)lumazine + Phosphate | cytoplasm | 2.5.1.78, 2.5.1.9 | ribC [b1662] | -
riboflavin synthase | 2 6,7-Dimethyl-8-(1-D-ribityl)lumazine → Riboflavin + 4-(1-D-Ribitylamino)-5-aminouracil | cytoplasm | 2.5.1.9 | ribE [b0415] | -
flavin reductase | Riboflavin + Nicotinamide adenine dinucleotide phosphate - reduced + H+ → Reduced riboflavin + Nicotinamide adenine dinucleotide phosphate | cytoplasm | 1.5.1.30, 1.5.1.41 | fre [b3844] or (cysI [b2763] and cysJ [b2764]) | -
flavin reductase (NAD) | Riboflavin + Nicotinamide adenine dinucleotide - reduced + H+ → Nicotinamide adenine dinucleotide + Reduced riboflavin | cytoplasm | 1.5.1.36, 1.5.1.41 | fre [b3844] | -
riboflavin kinase | Riboflavin + ATP → ADP + FMN + H+ | cytoplasm | 2.7.1.26 | ribF [b0025] | -
FMN adenylyltransferase | FMN + ATP + H+ → Diphosphate + Flavin adenine dinucleotide oxidized | cytoplasm | 2.7.7.2 | ribF [b0025] | -
FMN reductase | Nicotinamide adenine dinucleotide - reduced + FMN + H+ → Reduced FMN + Nicotinamide adenine dinucleotide | cytoplasm | 1.5.1.-, 1.5.1.36, 1.5.1.39 | ssuE [b0937] or fre [b3844] | -
FMN reductase | Nicotinamide adenine dinucleotide phosphate - reduced + FMN + H+ → Reduced FMN + Nicotinamide adenine dinucleotide phosphate | cytoplasm | 1.5.1.-, 1.5.1.38, 1.5.1.39 | fre [b3844] or ssuE [b0937] or (cysI [b2763] and cysJ [b2764]) | -
2,3-dihydroxybenzoylserine hydrolase | H2O + 2,3-dihydroxybenzoylserine → L-Serine + 2,3-Dihydroxybenzoate | cytoplasm | - | - | -
2,3-dihydro-2,3-dihydroxybenzoate dehydrogenase | 2,3-Dihydro-2,3-dihydroxybenzoate + Nicotinamide adenine dinucleotide ⇌ Nicotinamide adenine dinucleotide - reduced + 2,3-Dihydroxybenzoate + H+ | cytoplasm | 1.3.1.28 | entA [b0596] | -
2,3-dihydroxybenzoate adenylate synthase | H+ + ATP + 2,3-Dihydroxybenzoate → Diphosphate + (2,3-Dihydroxybenzoyl)adenylate | cytoplasm | 2.7.7.58 | entE [b0594] | -
enterochelin synthase | 3 L-seryl-AMP + 3 (2,3-Dihydroxybenzoyl)adenylate → Enterochelin + 6 AMP + 9 H+ | cytoplasm | - | entD [b0583] | -
(L-seryl)adenylate synthase | L-Serine + ATP + H+ ⇌ Diphosphate + L-seryl-AMP | cytoplasm | - | entF [b0586] | -
1-Deoxy-D-xylulose kinase | ATP + 1-deoxy-D-xylulose → 1-deoxy-D-xylulose 5-phosphate + ADP + H+ | cytoplasm | 2.7.1 | xylB [b3564] | -
Erythrose 4-phosphate dehydrogenase | H2O + Nicotinamide adenine dinucleotide + D-Erythrose 4-phosphate ⇌ Nicotinamide adenine dinucleotide - reduced + 4-Phospho-D-erythronate + 2 H+ | cytoplasm | 1.2.1.72 | epd [b2927] or gapA [b1779] | -
Erythronate 4-phosphate (4per) dehydrogenase | Nicotinamide adenine dinucleotide + 4-Phospho-D-erythronate ⇌ 2-Oxo-3-hydroxy-4-phosphobutanoate + Nicotinamide adenine dinucleotide - reduced + H+ | cytoplasm | 1.1.1.290 | pdxB [b2320] | -
FAD reductase | Nicotinamide adenine dinucleotide - reduced + Flavin adenine dinucleotide oxidized + H+ → Flavin adenine dinucleotide reduced + Nicotinamide adenine dinucleotide | cytoplasm | 1.5.1.36, 1.5.1.37, 1.5.1.45 | fre [b3844] | -
FAD reductase | Flavin adenine dinucleotide oxidized + H+ + Nicotinamide adenine dinucleotide phosphate - reduced → Flavin adenine dinucleotide reduced + Nicotinamide adenine dinucleotide phosphate | cytoplasm | 1.5.1.30, 1.5.1.45 | cysI [b2763] and cysJ [b2764] | -
GDP diphosphokinase | GDP + ATP → AMP + H+ + Guanosine 3',5'-bis(diphosphate) | cytoplasm | 2.7.6.5 | relA [b2784] or spoT [b3650] | -
guanosine-3',5'-bis(diphosphate) 3'-diphosphatase | Guanosine 3',5'-bis(diphosphate) + H2O → GDP + Diphosphate | cytoplasm | 3.1.7.2 | spoT [b3650] | -
glutathione hydralase (periplasmic) | Reduced glutathione + H2O → Cys-Gly + L-Glutamate | periplasm | 3.4.19, 3.4.19.13 | ggt [b3447] | -
GTP cyclohydrolase I | H2O + GTP → 2-Amino-4-hydroxy-6-(erythro-1,2,3-trihydroxypropyl)dihydropteridine triphosphate + H+ + Formate | cytoplasm | 3.5.4.16 | folE [b2153] | -
6-carboxy-5,6,7,8-tetrahydropterin synthase | 2-Amino-4-hydroxy-6-(erythro-1,2,3-trihydroxypropyl)dihydropteridine triphosphate + H2O → 6-carboxy-5,6,7,8-tetrahydropterin + Acetaldehyde + Inorganic triphosphate + H+ | cytoplasm | 4.1.2.50 | queD [b2765] | -
7-deaza-7-carboxyguanine synthase | 6-carboxy-5,6,7,8-tetrahydropterin + H+ → Ammonium + 7-deaza-7-carboxyguanine | cytoplasm | 4.3.99.3 | - | -
7-cyano-7-carbaguanine synthase | Ammonium + 7-deaza-7-carboxyguanine + ATP → Phosphate + ADP + 7-cyano-7-carbaguanine + H+ + H2O | cytoplasm | 6.3.4.20 | queC [b0444] | -
7-cyano-7-deazaguanine reductase | 2 Nicotinamide adenine dinucleotide phosphate - reduced + 7-cyano-7-carbaguanine + 3 H+ → 2 Nicotinamide adenine dinucleotide phosphate + 7-aminomethyl-7-deazaguanine | cytoplasm | 1.7.1.13 | queF [b2794] | -
dihydroneopterin triphosphate 2'-epimerase | 2-Amino-4-hydroxy-6-(erythro-1,2,3-trihydroxypropyl)dihydropteridine triphosphate ⇌ dihydromonapterin-triphosphate | cytoplasm | 5.1.99. | folX [b2303] | -
Dihydroneopterin triphosphate pyrophosphatase | H2O + 2-Amino-4-hydroxy-6-(erythro-1,2,3-trihydroxypropyl)dihydropteridine triphosphate → Diphosphate + Dihydroneopterin monophosphate + H+ | cytoplasm | 3.6.1.67 | mutT [b0099] or nudB [b1865] | -
Dihydroneopterin monophosphate dephosphorylase | Dihydroneopterin monophosphate + H2O → Dihydroneopterin + Phosphate | cytoplasm | 3.6.1, 3.6.1.- | - | -
dihydroneopterin aldolase reversible | Dihydroneopterin ⇌ 6-hydroxymethyl dihydropterin + Glycolaldehyde | cytoplasm | 4.1.2.25 | folB [b3058] | -
6-hydroxymethyl-dihydropterin pyrophosphokinase | 6-hydroxymethyl dihydropterin + ATP → 6-hydroxymethyl-dihydropterin pyrophosphate + AMP + H+ | cytoplasm | 2.7.6.3 | folK [b0142] | -
Dihydroneopterin epimerase | Dihydroneopterin ⇌ Dihydromonapterin | cytoplasm | - | folB [b3058] | -
Dihydromonapterin reductase | Nicotinamide adenine dinucleotide phosphate - reduced + Dihydromonapterin + H+ → Tetrahydromonapterin + Nicotinamide adenine dinucleotide phosphate | cytoplasm | - | folM [b1606] | -
GTP cyclohydrolase II (25drapp) | GTP + 3 H2O → 2,5-Diamino-6-(ribosylamino)-4-(3H)-pyrimidinone 5'-phosphate + Diphosphate + 2 H+ + Formate | cytoplasm | 3.5.4.25 | ribA [b1277] | -
diaminohydroxyphosphoribosylaminopryrimidine deaminase (25drapp) | H2O + H+ + 2,5-Diamino-6-(ribosylamino)-4-(3H)-pyrimidinone 5'-phosphate → Ammonium + 5-Amino-6-(5'-phosphoribosylamino)uracil | cytoplasm | 3.5.4.26 | ribD [b0414] | -
5-amino-6-(5-phosphoribosylamino)uracil reductase | H+ + 5-Amino-6-(5'-phosphoribosylamino)uracil + Nicotinamide adenine dinucleotide phosphate - reduced → 5-Amino-6-(5'-phosphoribitylamino)uracil + Nicotinamide adenine dinucleotide phosphate | cytoplasm | 1.1.1.193 | ribD [b0414] | -
pyrimidine phosphatase | H2O + 5-Amino-6-(5'-phosphoribitylamino)uracil → Phosphate + 4-(1-D-Ribitylamino)-5-aminouracil | cytoplasm | 3.1.3.-, 3.1.3.104 | - | -
GTP diphosphokinase | ATP + GTP → AMP + Guanosine 3'-diphosphate 5'-triphosphate + H+ | cytoplasm | 2.7.6.5 | relA [b2784] | -
guanosine 3'-diphosphate 5'-triphosphate 3'-diphosphatase | Guanosine 3'-diphosphate 5'-triphosphate + H2O → GTP + Diphosphate | cytoplasm | 3.1.7.2 | spoT [b3650] | -
guanosine-5'-triphosphate,3'-diphosphate diphosphatase | H2O + Guanosine 3'-diphosphate 5'-triphosphate → Phosphate + Guanosine 3',5'-bis(diphosphate) + H+ | cytoplasm | 3.6.1.11, 3.6.1.40 | gpp [b3779] | -
hydroxyethylthiazole kinase | 4-Methyl-5-(2-hydroxyethyl)-thiazole + ATP → 4-Methyl-5-(2-phosphoethyl)-thiazole + ADP + H+ | cytoplasm | 2.7.1.50 | thiM [b2104] | -
hydroxymethylpyrimidine kinase (ATP) | 4-Amino-5-hydroxymethyl-2-methylpyrimidine + ATP → 4-Amino-2-methyl-5-phosphomethylpyrimidine + ADP + H+ | cytoplasm | 2.7.1.49 | thiD [b2103] or pdxK [b2418] | -
isochorismate synthase | chorismate ⇌ Isochorismate | cytoplasm | 5.4.4.2 | menF [b2265] | -
isochorismatase | Isochorismate + H2O → Pyruvate + 2,3-Dihydro-2,3-dihydroxybenzoate | cytoplasm | 3.3.2.1 | entB [b0595] | -
Isochorismate Synthase | chorismate → Isochorismate | cytoplasm | - | entC [b0593] | -
Lipoate-ATP adenylate transferase | Lipoate + ATP → lipoyl-AMP + Diphosphate | cytoplasm | 2.7.7.63, 6.3.1.20 | lplA [b4386] | -
Lipoyl-adenylate protein ligase | lipoyl-AMP → AMP + lipoate (protein bound) | cytoplasm | - | lplA [b4386] | -
Lipoyl(octanoyl) transferase | H+ + Octanoyl-ACP (n-C8:0ACP) → acyl carrier protein + octanoate (protein bound) | cytoplasm | - | lipB [b0630] | -
Malonyl-CoA methyltransferase | S-Adenosyl-L-methionine + Malonyl-CoA → S-Adenosyl-L-homocysteine + malonyl-CoA methyl ester | cytoplasm | - | bioC [b0777] | -
3-Oxo-glutaryl-[ACP] methyl ester synthase | malonyl-CoA methyl ester + Malonyl-[acyl-carrier protein] + H+ → Coenzyme A + 3-Oxo-glutaryl-[acyl-carrier protein] methyl ester + CO2 | cytoplasm | - | fabH [b1091] | -
3-Oxo-glutaryl-[ACP] methyl ester reductase | Nicotinamide adenine dinucleotide phosphate - reduced + 3-Oxo-glutaryl-[acyl-carrier protein] methyl ester + H+ → 3-Hydroxyglutaryl-[acyl-carrier protein] methyl ester + Nicotinamide adenine dinucleotide phosphate | cytoplasm | - | fabG [b1093] | -
3-Oxo-glutaryl-[ACP] methyl ester dehydratase | 3-Hydroxyglutaryl-[acyl-carrier protein] methyl ester → H2O + Enoylglutaryl-[acyl-carrier protein] methyl ester | cytoplasm | 4.2.1.59 | fabZ [b0180] | -
Enoylglutaryl-[ACP] methyl ester reductase | Nicotinamide adenine dinucleotide phosphate - reduced + Enoylglutaryl-[acyl-carrier protein] methyl ester + H+ → Nicotinamide adenine dinucleotide phosphate + Glutaryl-[acyl-carrier protein] methyl ester | cytoplasm | 1.3.1.10 | fabI [b1288] | -
3-Oxo-pimeloyl-[ACP] methyl ester synthase | Glutaryl-[acyl-carrier protein] methyl ester + H+ + Malonyl-[acyl-carrier protein] → 3-Oxo-pimeloyl-[acyl-carrier protein] methyl ester + acyl carrier protein + CO2 | cytoplasm | - | fabB [b2323] | -
3-Oxo-pimeloyl-[ACP] methyl ester reductase | Nicotinamide adenine dinucleotide phosphate - reduced + 3-Oxo-pimeloyl-[acyl-carrier protein] methyl ester + H+ → 3-Hydroxypimeloyl-[acyl-carrier protein] methyl ester + Nicotinamide adenine dinucleotide phosphate | cytoplasm | - | fabG [b1093] | -
3-Oxo-pimeloyl-[ACP] methyl ester dehydratase | 3-Hydroxypimeloyl-[acyl-carrier protein] methyl ester → Enoylpimeloyl-[acyl-carrier protein] methyl ester + H2O | cytoplasm | 4.2.1.59 | fabZ [b0180] | -
Enoylpimeloyl-[ACP] methyl ester reductase | Enoylpimeloyl-[acyl-carrier protein] methyl ester + H+ + Nicotinamide adenine dinucleotide phosphate - reduced → Pimeloyl-[acyl-carrier protein] methyl ester + Nicotinamide adenine dinucleotide phosphate | cytoplasm | 1.3.1.10 | fabI [b1288] | -
Pimeloyl-[ACP] methyl ester esterase | Pimeloyl-[acyl-carrier protein] methyl ester + H2O → Methanol + Pimeloyl-[acyl-carrier protein] | cytoplasm | 3.1.1.85 | bioH [b3412] | -
3-methyl-2-oxobutanoate hydroxymethyltransferase | H2O + 3-Methyl-2-oxobutanoate + 5,10-Methylenetetrahydrofolate → 2-Dehydropantoate + 5,6,7,8-Tetrahydrofolate | cytoplasm | 2.1.2.11 | panB [b0134] | -
2-dehydropantoate 2-reductase | 2-Dehydropantoate + Nicotinamide adenine dinucleotide phosphate - reduced + H+ → (R)-Pantoate + Nicotinamide adenine dinucleotide phosphate | cytoplasm | 1.1.1.169 | panE [b0425] or ilvC [b3774] | -
NAD diphosphatase | H2O + Nicotinamide adenine dinucleotide → NMN + AMP + 2 H+ | cytoplasm | 3.6.1.22, 3.6.1.9 | nudC [b3996] or ligA [b2411] | -
nicotinamide-nucleotide adenylyltransferase | NMN + H+ + ATP → Diphosphate + Nicotinamide adenine dinucleotide | cytoplasm | 2.7.7.1, 2.7.7.18 | nadR [b4390] or nadD [b0639] | -
nicotinamide-nucleotide amidase | H2O + NMN → Nicotinate D-ribonucleotide + Ammonium | cytoplasm | 3.5.1.42 | - | -
NMN nucleosidase | H2O + NMN → alpha-D-Ribose 5-phosphate + Nicotinamide + H+ | cytoplasm | 3.2.2.14 | - | -
nicotinamidase | H2O + Nicotinamide → Nicotinate + Ammonium | cytoplasm | 3.5.1.19 | pncA [b1768] | -
NAD kinase | Nicotinamide adenine dinucleotide + ATP → Nicotinamide adenine dinucleotide phosphate + ADP + H+ | cytoplasm | 2.7.1.23 | nadK [b2615] | -
NAD nucleosidase | Nicotinamide adenine dinucleotide + H2O → H+ + Nicotinamide + ADPribose | cytoplasm | 3.2.2.5, 3.2.2.6, 3.5.1.- | - | -
NADP phosphatase | Nicotinamide adenine dinucleotide phosphate + H2O → Nicotinamide adenine dinucleotide + Phosphate | cytoplasm | 3.1.3.-, 3.1.3.1, 3.1.3.2 | - | -
NAD synthase (nh3) | Ammonium + Deamino-NAD+ + ATP → H+ + AMP + Nicotinamide adenine dinucleotide + Diphosphate | cytoplasm | 6.3.1.5, 6.3.5.1 | nadE [b1740] | -
Octanoate non-lipoylated apo domain ligase | H+ + octanoate (n-C8:0) + ATP → AMP + Diphosphate + octanoate (protein bound) | cytoplasm | - | lplA [b4386] | -
thiamine kinase | Thiamin + ATP → Thiamin monophosphate + ADP + H+ | cytoplasm | 2.7.1.89 | thiK [b1106] | -
tyrosine lyase | Nicotinamide adenine dinucleotide phosphate - reduced + L-Tyrosine + S-Adenosyl-L-methionine → dehydroglycine + H+ + L-Methionine + 5'-Deoxyadenosine + p-Cresol + Nicotinamide adenine dinucleotide phosphate | cytoplasm | 4.1.99.19 | thiG [b3991] | -

Subsystem: Cofactor and Prosthetic Group Biosynthesis